AGORA2 Streptococcus agalactiae GD201008 001: Pentose and glucuronate interconversions
Organism: Streptococcus agalactiae GD201008 001
15 reactions and 20 genes.

reaction | equation | compartment | EC | gene rule | PMID
ABNTHL: D-Arabinonate hydro-lyase | D-Arabinonate <=> 2-Dehydro-3-deoxy-D-xylonate + H2O | cytosol | - | WP_001270886.1 | -
ABTOXy: L-arabinitol:NADP oxidoreductase | L-arabinitol + NADP+ <=> L-arabinose + H+ + NADPH | cytosol | 1.1.1.21 | A964_RS07200 | -
ARAI: L-arabinose isomerase | L-arabinose <=> L-Ribulose | cytosol | 5.3.1.4 | WP_001294263.1 or A964_RS08195 or A964_RS08025 | -
GLRNTPT: ATP:D-galacturonate 1-phosphotransferase | ATP + D-Galacturonate <=> ADP + D-Galacturonate 1-phosphate | cytosol | - | udk | -
GUI1: glucuronate isomerase (D-glucuronate) | D-glucuronate <=> D-Fructuronate | cytosol | 5.3.1.12 | A964_RS03790 or uxaC | -
MANAO: Mannonate oxidoreductase | D-Mannonate + NAD+ <=> D-Fructuronate + H+ + NADH | cytosol | 1.1.1.57 | A964_RS03800 | -
GUI2: glucuronate isomerase (D-galacturonate) | D-Galacturonate <=> D-Tagaturonate | cytosol | 5.3.1.12 | A964_RS03790 or uxaC | -
MNNH: D-mannonate hydrolyase | D-Mannonate => 2-Dehydro-3-deoxy-D-gluconate + H2O | cytosol | 4.2.1.8 | QOR44_RS03345 or A964_RS03795 | -
DDGLK: 2-dehydro-3-deoxygluconokinase | 2-Dehydro-3-deoxy-D-gluconate + ATP => 2-Dehydro-3-deoxy-D-gluconate 6-phosphate + ADP + H+ | cytosol | 2.7.1.178, 2.7.1.45 | A964_RS03770 or A964_RS04485 | -
RB5PE: L-ribulose-5-phosphate 3-epimerase | L-Ribulose 5-phosphate <=> L-Xylulose 5-phosphate | cytosol | 5.1.3.22, 5.-.-.- | 1203670.3.1687_38.peg | -
RBP4E: L-ribulose-phosphate 4-epimerase | L-Ribulose 5-phosphate <=> D-xylulose 5-phosphate(2-) | cytosol | 5.1.3.4 | A964_RS08855 or WP_001129979.1 | -
RMPA2: Rhamnulose-1-phosphate aldolase (xylulose-1-phosphate) | L-Xylulose 1-phosphate => Dihydroxyacetone phosphate + glycolaldehyde | cytosol | 4.1.2.19 | A964_RS08800 | -
UCPGPT: UDP galactose:undecaprenyl-phosphate galactose phosphotransferase | Undecaprenyl phosphate + UDP-D-galactose(2-) <=> alpha-D-Galactosyl-diphosphoundecaprenol + UMP | cytosol | - | A964_RS05980 | -
UDPG46HL: UDP-glucose 4,6-hydro-lyase (UDP-4-dehydro-6-deoxy-D-glucose-forming) | UDPglucose <=> H2O + UDP-4-dehydro-6-deoxy-D-glucose | cytosol | - | QOR44_RS03345 or A964_RS03795 | -
XYLI1: xylose isomerase | aldehydo-D-xylose <=> D-xylulose | cytosol | 5.3.1.5 | QOR44_RS02235 or A964_RS02360 | -

Genes: WP_001270886.1, A964_RS07200, WP_001294263.1, A964_RS08195, A964_RS08025, A964_RS03770, A964_RS04485, udk, A964_RS03790, uxaC, A964_RS03800, QOR44_RS03345, A964_RS03795, 1203670.3.1687_38.peg, A964_RS08855, WP_001129979.1, A964_RS08800, A964_RS05980, QOR44_RS02235, A964_RS02360